Glycerolipid metabolism in Clostridium botulinum B str. Eklund 17B (NRP)
Subsystem of KBase model GCF_000020165.1, a genome-scale metabolic model of Clostridium botulinum B str. Eklund 17B (NRP). It holds 5 reactions and 9 genes.
The model file names no subsystems; reactions are grouped by the subsystem or pathway that their identifiers have in BiGG, VMH, KEGG or MetaCyc, so a group may be only a fragment of its pathway.

1. glycerol:NAD+ 2-oxidoreductase (rxn00762_c0), EC 1.1.1.6
   NAD + Glycerol ⇌ NADH + H+ + Glycerone  (cytosol)
   Genes: CLL_RS20200 and CLL_RS23985 and CLL_RS22510

2. ATP:glycerol 3-phosphotransferase (rxn00615_c0), EC 2.7.1.30
   ATP + Glycerol ⇌ ADP + H+ + Glycerol-3-phosphate  (cytosol)
   Genes: CLL_RS22635

3. Glycerol:NAD+ oxidoreductase (rxn00763_c0), EC 1.1.1.-, 1.1.1.1, 1.1.1.21
   NAD + Glycerol ⇌ NADH + H+ + D-Glyceraldehyde  (cytosol)
   Genes: CLL_RS31970 and CLL_RS33575 and CLL_RS25985

4. D-Glyceraldehyde:NAD+ oxidoreductase (rxn01286_c0), EC 1.2.1.3
   H2O + NAD + D-Glyceraldehyde → NADH + 2 H+ + Glycerate  (cytosol)
   Genes: CLL_RS25630

5. propane-1,3-diol:NAD+ 1-oxidoreductase (rxn02235_c0), EC 1.1.1.202
   NAD + 1,3-Propanediol ⇌ NADH + H+ + 3-Hydroxypropanal  (cytosol)
   Genes: CLL_RS27680